AGORA2 Salmonella enterica subsp enterica serovar Poona str 2010K 2244: Lipopolysaccharide biosynthesis
Organism: Salmonella enterica subsp enterica serovar Poona str 2010K 2244
30 reactions and 30 genes.

1. 3-deoxy-D-manno-octulosonic-acid 8-phosphate synthease, reversible (KDOPSr), EC 2.5.1.55
   D-Arabinose 5-phosphate + H2O + Phosphoenolpyruvate ⇌ 3-Deoxy-D-manno-octulosonate 8-phosphate + phosphate  (cytosol)
   Genes: L095_RS0114450

2. 3-deoxy-manno-octulosonate-8-phosphatase (KDOPP), EC 3.1.3.45
   H2O + 3-Deoxy-D-manno-octulosonate 8-phosphate → 3-Deoxy-D-manno-2-octulosonate + phosphate  (cytosol)
   Genes: L095_RS0122535

3. 3-deoxy-manno-octulosonate cytidylyltransferase (KDOCT2), EC 2.7.7.38
   CTP + 3-Deoxy-D-manno-2-octulosonate → CMP-3-deoxy-D-manno-octulosonate + Diphosphate  (cytosol)
   Genes: (L095_RS0109030 or WP_000011576.1) or (WP_000922422.1 or L095_RS0110960)

4. 3-deoxy-D-manno-octulosonic acid transferase (CDOSKT), EC 2.4.99.13
   CMP-3-deoxy-D-manno-octulosonate + KDO-lipid IV(A) ⇌ CMP + H+ + KDO(2)-lipid IV(A)  (cytosol)

5. Endotoxin Synthesis (lauroyl transferase) (EDTXS1), EC 2.3.1.-
   Dodecanoyl-ACP (n-C12:0ACP) + KDO(2)-lipid IV(A) → acyl carrier protein + KDO(2)-lipid IV(A) with laurate  (cytosol)
   Genes: L095_RS0115090 or L095_RS0111850 or WP_023213198.1 or L095_RS0119790

6. Endotoxin Synthesis (myristoyl transferase) (EDTXS2), EC 2.3.1.-
   KDO(2)-lipid IV(A) with laurate + Myristoyl-ACP (n-C14:0ACP) → acyl carrier protein + KDO(2)-lipid (A)  (cytosol)
   Genes: WP_000448401.1

7. heptosyltransferase I (LPS core synthesis) (HEPT1), EC 2.4.1.-
   ADP-L-glycero-D-manno-heptose + KDO(2)-lipid (A) → ADP + H+ + heptosyl-kdo2-lipidA  (cytosol)
   Genes: L095_RS0101630

8. heptosyltransferase II (LPS core synthesis) (HEPT2), EC 2.4.1.-
   ADP-L-glycero-D-manno-heptose + heptosyl-kdo2-lipidA → ADP + H+ + heptosyl-heptosyl-kdo2-lipidA  (cytosol)
   Genes: L095_RS0101635

9. LPS heptose kinase I (LPS core synthesis) (HEPK1), EC 2.7.1.166
   ATP + heptosyl-heptosyl-kdo2-lipidA → ADP + H+ + phospho-heptosyl-heptosyl-kdo2-lipidA  (cytosol)
   Genes: L095_RS0101585

10. heptosyltransferase III (LPS core synthesis) (HEPT3), EC 2.4.1.-
   ADP-L-glycero-D-manno-heptose + phospho-heptosyl-heptosyl-kdo2-lipidA → ADP + H+ + heptosyl-phospho-heptosyl-heptosyl-kdo2-lipidA  (cytosol)
   Genes: L095_RS0101575

11. LPS heptose kinase II (LPS core synthesis) (HEPK2), EC 2.7.1.167
   ATP + heptosyl-phospho-heptosyl-heptosyl-kdo2-lipidA → ADP + H+ + phospho-heptosyl-phospho-heptosyl-heptosyl-kdo2-lipidA  (cytosol)
   Genes: L095_RS0101610

12. 3-deoxy-D-manno-octulosonic acid transferase III (LPS core biosynthesis) (MOAT3C), EC 2.4.99.12
   CMP-3-deoxy-D-manno-octulosonate + phospho-heptosyl-phospho-heptosyl-heptosyl-kdo2-lipidA → CMP + H+ + kdo-phospho-heptosyl-phospho-heptosyl-heptosyl-kdo2-lipidA  (cytosol)
   Genes: L095_RS0101615

13. rhamnosyltransferase I (LPS core biosynthesis) (RHAT1), EC 2.4.1.-
   dTDP-L-rhamnose + kdo-phospho-heptosyl-phospho-heptosyl-heptosyl-kdo2-lipidA → dTDP + H+ + inner core oligosaccharide lipid A (E coli)  (cytosol)

14. glucosyltransferase I (LPS core synthesis) (GLCTR1), EC 2.4.1.-
   inner core oligosaccharide lipid A (E coli) + UDPglucose → glucosyl-inner core oligosaccharide lipid A + H+ + UDP  (cytosol)
   Genes: L095_RS0101580

15. galactosyltransferase I (LPS core synthesis) (GALT1), EC 2.4.1.-
   glucosyl-inner core oligosaccharide lipid A + UDPglucose → galactosyl-glucosyl-inner core oligosaccharide lipid A + H+ + UDP  (cytosol)
   Genes: L095_RS0101595

16. glucosyltransferase II (LPS core synthesis) (GLCTR2), EC 2.4.1.-
   galactosyl-glucosyl-inner core oligosaccharide lipid A + UDPglucose → glucosyl-galactosyl-glucosyl-inner core oligosaccharide lipid A + H+ + UDP  (cytosol)

17. glucosyltransferase III (LPS core synthesis) (GLCTR3), EC 2.4.1.-
   glucosyl-galactosyl-glucosyl-inner core oligosaccharide lipid A + UDPglucose → glucosyl-glucosyl-galactosyl-glucosyl-inner core oligosaccharide lipid A + H+ + UDP  (cytosol)

18. heptosyltransferase IV (LPS core synthesis) (HEPT4), EC 2.4.1.56
   ADP-L-glycero-D-manno-heptose + glucosyl-glucosyl-galactosyl-glucosyl-inner core oligosaccharide lipid A → ADP + core oligosaccharide lipid A + H+  (cytosol)
   Genes: L095_RS0101620

19. 3-deoxy-D-manno-octulosonic acid transferase (MOAT), EC 2.4.99.12
   CMP-3-deoxy-D-manno-octulosonate + 2,3,23-Tetrakis(beta-hydroxymyristoyl)-D-glucosaminyl-1,6-beta-D-glucosamine 1,4-bisphosphate → CMP + H+ + KDO-lipid IV(A)  (cytosol)

20. sedoheptulose 7-phosphate isomerase (reversible) (S7PIr), EC 5.3.1.-
   Sedoheptulose 7-phosphate ⇌ D-Glycero-D-manno-heptose 7-phosphate  (cytosol)

21. D-glycero-D-manno-heptose 7-phosphate kinase (GMHEPK), EC 2.7.1.167, 2.7.7.70
   ATP + D-Glycero-D-manno-heptose 7-phosphate → ADP + D-Glycero-D-manno-heptose 1,7-bisphosphate + H+  (cytosol)

22. D-glycero-D-manno-heptose 1,7-bisphosphate phosphatase (GMHEPPA), EC 3.1.3.82, 3.1.3.83
   D-Glycero-D-manno-heptose 1,7-bisphosphate + H2O → D-Glycero-D-manno-heptose 1-phosphate + phosphate  (cytosol)
   Genes: L095_RS0111090

23. D-glycero-D-manno-hepose 1-phosphate adenyltransferase (GMHEPAT), EC 2.7.1.167, 2.7.7.70
   ATP + D-Glycero-D-manno-heptose 1-phosphate + H+ → ADP-D-glycero-D-manno-heptose + Diphosphate  (cytosol)

24. ADP-D-glycero-D-manno-heptose epimerase (AGMHE), EC 5.1.3.20
   ADP-D-glycero-D-manno-heptose → ADP-L-glycero-D-manno-heptose  (cytosol)
   Genes: L095_RS0101640

25. dTDP-4-dehydrorhamnose reductase, reversible (TDPDRRr), EC 1.1.1.133
   dTDP-4-dehydro-6-deoxy-L-mannose(2-) + H+ + NADPH ⇌ dTDP-L-rhamnose + NADP+  (cytosol)

26. UDP-3-O-acetylglucosamine deacetylase (UHGADA), EC 3.5.1.108
   H2O + UDP-3-O-(3-hydroxytetradecanoyl)-N-acetylglucosamine → Acetate + UDP-3-O-(3-hydroxytetradecanoyl)-D-glucosamine  (cytosol)
   Genes: WP_000595487.1 or L095_RS0121730

27. UDP-3-O-(3-hydroxymyristoyl)glucosamine acyltransferase (U23GAAT), EC 2.3.1.191
   (R)-3-Hydroxytetradecanoyl-[acyl-carrier protein] + UDP-3-O-(3-hydroxytetradecanoyl)-D-glucosamine → acyl carrier protein + H+ + UDP-2,3-bis(3-hydroxytetradecanoyl)glucosamine  (cytosol)
   Genes: L095_RS0110980

28. Lipid A disaccaride synthase (LPADSS), EC 2.4.1.182
   2,3-Bis(3-hydroxytetradecanoyl)-beta-D-glucosaminyl 1-phosphate + UDP-2,3-bis(3-hydroxytetradecanoyl)glucosamine → H+ + Lipid A Disaccharide + UDP  (cytosol)
   Genes: WP_000741216.1 or L095_RS0110995

29. Tetraacyldisaccharide 4kinase (TDSK), EC 2.7.1.130
   ATP + Lipid A Disaccharide → ADP + H+ + 2,3,23-Tetrakis(beta-hydroxymyristoyl)-D-glucosaminyl-1,6-beta-D-glucosamine 1,4-bisphosphate  (cytosol)
   Genes: L095_RS0109015 or WP_023207985.1

30. UDP-sugar hydrolase (USHD), EC 3.6.1.45
   H2O + UDP-2,3-bis(3-hydroxytetradecanoyl)glucosamine → 2 H+ + 2,3-Bis(3-hydroxytetradecanoyl)-beta-D-glucosaminyl 1-phosphate + UMP  (cytosol)
   Genes: L095_RS0121245